One subsystem of SRR9275541.asm1 (Gibbons-Lab/2021_microbiome_course_data), a genome-scale metabolic model of an organism or community that the file does not name: 5 reactions and 5 genes.
The model file names no subsystems; reactions are grouped by the subsystem or pathway that their identifiers have in BiGG, VMH, KEGG or MetaCyc, so a group may be only a fragment of its pathway.

1. Dihydropyrimidinase (5,6-dihydrouracil), EC 3.5.2.2
   5,6-dihydrouracil + H2O -> N-Carbamoyl-beta-alanine + H+  (cytosol)
   Genes: k141_101_112 or k141_169_71

2. Dihydropyrimidinase (dihydrothymine), EC 3.5.2.2
   5,6-Dihydrothymine + H2O -> 3-Ureidoisobutyrate + H+  (cytosol)
   Genes: k141_101_112

3. Beta-ureidopropionase (D-3-amino-isobutanoate forming)
   3-Ureidoisobutyrate + H2O + 2 H+ -> D-3-Amino-isobutanoate + CO2 + Ammonium  (cytosol)
   Genes: k141_94_20

4. Dihydrouracil dehydrogenase (NADP), EC 1.3.1.2
   5,6-dihydrouracil + Nicotinamide adenine dinucleotide phosphate <-> H+ + Nicotinamide adenine dinucleotide phosphate - reduced + Uracil  (cytosol)
   Genes: k141_41_78 or (k141_194_35 and k141_41_78)

5. Dihydrothymin dehydrogenase (NADP), EC 1.3.1.2
   5,6-Dihydrothymine + Nicotinamide adenine dinucleotide phosphate <-> H+ + Nicotinamide adenine dinucleotide phosphate - reduced + Thymine  (cytosol)
   Genes: k141_41_78 or (k141_194_35 and k141_41_78)

Genes: k141_94_20, k141_101_112, k141_169_71, k141_41_78, k141_194_35

Subsystem: Pyrimidine catabolism